One subsystem of KBase model GCF_000974425.1, a genome-scale metabolic model of Spirosoma radiotolerans: 11 reactions and 10 genes.
The model file names no subsystems; reactions are grouped by the subsystem or pathway that their identifiers have in BiGG, VMH, KEGG or MetaCyc, so a group may be only a fragment of its pathway.

- H2O + Nicotinamide ribonucleotide → Phosphate + N-Ribosylnicotinamide in the cytosol. Nicotinamide ribonucleotide phosphohydrolase (EC 3.1.3.5), encoded by SD10_RS23755 and SD10_RS23760.
- H2O + Nicotinamide → NH3 + Niacin in the cytosol. Nicotinamide amidohydrolase (EC 3.5.1.19, 3.5.1.4), encoded by SD10_RS26645.
- PPi + Nicotinate ribonucleotide ⇌ PRPP + Niacin in the cytosol. Nicotinate D-ribonucleotide:diphosphate phosphoribosyltransferase (EC 2.4.2.11), encoded by SD10_RS06415.
- H+ + PRPP + Quinolinate → CO2 + PPi + Nicotinate ribonucleotide in the cytosol. Nicotinate-nucleotide:pyrophosphate phosphoribosyltransferase (carboxylating) (EC 2.4.2.19), encoded by SD10_RS27835.
- H2O + Nicotinate ribonucleotide → Phosphate + Nicotinate D-ribonucleoside in the cytosol. Nicotinate D-ribonucleotide phosphohydrolase (EC 3.1.3.5), encoded by SD10_RS23755 and SD10_RS23760.
- ATP + Nicotinate ribonucleotide ⇌ PPi + Deamido-NAD in the cytosol. ATP:nicotinamide-nucleotide adenylyltransferase (EC 2.7.7.1, 2.7.7.18), encoded by SD10_RS26865.
- H2O + ATP + L-Glutamine + Deamido-NAD → NAD + PPi + AMP + L-Glutamate + 2 H+ in the cytosol. Deamido-NAD+:L-glutamine amido-ligase (AMP-forming) (EC 6.3.5.1), encoded by SD10_RS06440.
- ATP + NH3 + Deamido-NAD → NAD + PPi + AMP + 2 H+ in the cytosol. deamido-NAD+:ammonia ligase (AMP-forming) (EC 6.3.1.5, 6.3.5.1), encoded by SD10_RS06440.
- ATP + NAD ⇌ NADP + ADP + H+ in the cytosol. ATP:NAD+ 2'-phosphotransferase (EC 2.7.1.23), encoded by SD10_RS06525.
- O2 + L-Aspartate → H2O2 + H+ + Iminoaspartate in the cytosol. L-aspartate:oxygen oxidoreductase (EC 1.4.3.16), encoded by SD10_RS27970.
- Glycerone-phosphate + Iminoaspartate → 2 H2O + Phosphate + Quinolinate in the cytosol. glycerone phosphate:iminosuccinate alkyltransferase (cyclizing) (EC 2.5.1.72), encoded by SD10_RS27975.

Subsystem: Nicotinate and nicotinamide metabolism